Citric Acid Cycle in an organism or community that the file does not name
Subsystem of draft (petemeng/metagenomics-best-practices), a genome-scale metabolic model of an organism or community that the file does not name. It holds 8 reactions and 12 genes.
The model file names no subsystems; reactions are grouped by the subsystem or pathway that their identifiers have in BiGG, VMH, KEGG or MetaCyc, so a group may be only a fragment of its pathway.

1. Aconitate hydratase (ACONT), EC 4.2.1.3
   Citrate <=> Isocitrate  (cytosol)
   Genes: SGB_010__k141_30050_76 and SGB_010__k141_33110_68

2. Isocitrate dehydrogenase (NADP) (ICDHyr), EC 1.1.1.42
   Isocitrate + NADP+ <=> 2-Oxoglutarate + CO2 + NADPH  (cytosol)
   Genes: SGB_010__k141_42662_100

3. 2-Oxogluterate dehydrogenase (AKGDH), EC 1.2.1.52, 1.2.4.2, 1.8.1.4, 2.3.1.61
   2-Oxoglutarate + CoA + NAD+ => CO2 + NADH + Succinyl-CoA  (cytosol)
   Genes: SGB_010__k141_4887_44

4. Succinyl-CoA synthetase (ADP-forming) (SUCOAS), EC 6.2.1.5
   ATP + CoA + Succinate <=> ADP + Phosphate + Succinyl-CoA  (cytosol)
   Genes: SGB_010__k141_33110_32 or (SGB_010__k141_21780_45 and SGB_010__k141_33110_32)

5. Fumarate reductase (FRD2)
   Fumarate + Menaquinol 8 => Menaquinone 8 + Succinate  (cytosol)
   Genes: SGB_010__k141_53511_17

6. Fumarase (FUM), EC 4.2.1.2
   Fumarate + H2O <=> L-Malate  (cytosol)
   Genes: SGB_010__k141_3193_28 or (SGB_010__k141_3193_28 and SGB_010__k141_4887_25)

7. Malate dehydrogenase (MDH), EC 1.1.1.299, 1.1.1.37
   L-Malate + NAD+ <=> H+ + NADH + Oxaloacetate  (cytosol)
   Genes: SGB_010__k141_47662_6 or SGB_010__k141_7626_185 or SGB_010__k141_7626_68

8. Succinate dehydrogenase (SUCD1), EC 1.3.5.1
   FADH2 + Fumarate => FAD + Succinate  (cytosol)
   Genes: SGB_010__k141_53511_17

Genes: SGB_010__k141_30050_76, SGB_010__k141_33110_68, SGB_010__k141_4887_44, SGB_010__k141_53511_17, SGB_010__k141_3193_28, SGB_010__k141_4887_25, SGB_010__k141_42662_100, SGB_010__k141_47662_6, SGB_010__k141_7626_185, SGB_010__k141_7626_68, SGB_010__k141_33110_32, SGB_010__k141_21780_45